# Cardiolipin Biosynthesis CL(16:0/22:5(7Z,10Z,13Z,16Z,19Z)/18:0/22:5(4Z,7Z,10Z,13Z,16Z)) (SMP0068856, PW069869)

Organism: Mus musculus
Category: Metabolic

## Description
Cardiolipin (CL) is an important component of the inner mitochondrial membrane where it constitutes about 20% of the total lipid composition. It is essential for the optimal function of numerous enzymes that are involved in mitochondrial energy metabolism (Wikipedia). Cardiolipin biosynthesis occurs mainly in the mitochondria, but there also exists an alternative synthesis route for CDP-diacylglycerol that takes place in the endoplasmic reticulum. This second route may supplement this pathway. All membrane-localized enzymes are coloured dark green in the image. First, dihydroxyacetone phosphate (or glycerone phosphate) from glycolysis is used by the cytosolic enzyme glycerol-3-phosphate dehydrogenase [NAD(+)] to synthesize sn-glycerol 3-phosphate. Second, the mitochondrial outer membrane enzyme glycerol-3-phosphate acyltransferase esterifies an acyl-group to the sn-1 position of sn-glycerol 3-phosphate to form 1-acyl-sn-glycerol 3-phosphate (lysophosphatidic acid or LPA). Third, the enzyme 1-acyl-sn-glycerol-3-phosphate acyltransferase converts LPA into phosphatidic acid (PA or 1,2-diacyl-sn-glycerol 3-phosphate) by esterifying an acyl-group to the sn-2 position of the glycerol backbone. PA is then transferred to the inner mitochondrial membrane to continue cardiolipin synthesis. Fourth, magnesium-dependent phosphatidate cytidylyltransferase catalyzes the conversion of PA into CDP-diacylglycerol. Fifth, CDP-diacylglycerol--glycerol-3-phosphate 3-phosphatidyltransferase synthesizes phosphatidylglycerophosphate (PGP). Sixth, phosphatidylglycerophosphatase and protein-tyrosine phosphatase dephosphorylates PGP to form phosphatidylglycerol (PG). Last, cardiolipin synthase catalyzes the synthesis of cardiolipin by transferring a phosphatidyl group from a second CDP-diacylglycerol to PG. It requires a divalent metal cation cofactor.

## Reactions
1. NADH + Dihydroxyacetone phosphate + Hydrogen Ion => NAD + Glycerol 3-phosphate; catalyst: Glycerol-3-phosphate dehydrogenase [NAD(+)], cytoplasmic (Gpd1)
2. Palmityl-CoA + Glycerol 3-phosphate => Coenzyme A + LPA(16:0/0:0); catalyst: Glycerol-3-phosphate acyltransferase 1, mitochondrial (Gpam)
3. Clupanodonoyl-CoA + LPA(16:0/0:0) => Coenzyme A + PA(16:0/22:5(7Z,10Z,13Z,16Z,19Z)); catalyst: 1-acyl-sn-glycerol-3-phosphate acyltransferase epsilon (Agpat5)
4. Transport: PA(16:0/22:5(7Z,10Z,13Z,16Z,19Z)) [Mitochondrial Outer Membrane] => PA(16:0/22:5(7Z,10Z,13Z,16Z,19Z)) [Mitochondrial Inner Membrane]
5. PA(16:0/22:5(7Z,10Z,13Z,16Z,19Z)) + Cytidine triphosphate => CDP-DG(16:0/22:5(7Z,10Z,13Z,16Z,19Z)) + Pyrophosphate; catalyst: Phosphatidate cytidylyltransferase 2 (Cds2); EC 2.7.7.41
6. CDP-DG(16:0/22:5(7Z,10Z,13Z,16Z,19Z)) + Glycerol 3-phosphate => Cytidine monophosphate + PGP(16:0/22:5(7Z,10Z,13Z,16Z,19Z)); catalyst: CDP-diacylglycerol--glycerol-3-phosphate 3-phosphatidyltransferase, mitochondrial (Pgs1); EC 2.7.8.5
7. Water + PGP(16:0/22:5(7Z,10Z,13Z,16Z,19Z)) => PG(16:0/22:5(7Z,10Z,13Z,16Z,19Z)) + Phosphate; catalyst: Phosphatidylglycerophosphatase and protein-tyrosine phosphatase 1 (Ptpmt1)
8. CDP-DG(18:0/22:5(4Z,7Z,10Z,13Z,16Z)) + PG(16:0/22:5(7Z,10Z,13Z,16Z,19Z)) => Cytidine monophosphate + CL(16:0/22:5(7Z,10Z,13Z,16Z,19Z)/18:0/22:5(4Z,7Z,10Z,13Z,16Z)); catalyst: Cardiolipin synthase (CMP-forming) (Crls1)

## Linked pathways
Glycolysis via Dihydroxyacetone phosphate

## Proteins
Glycerol-3-phosphate acyltransferase 1, mitochondrial (Gpam, Q61586); Phosphatidylglycerophosphatase and protein-tyrosine phosphatase 1 (Ptpmt1, Q66GT5); CDP-diacylglycerol--glycerol-3-phosphate 3-phosphatidyltransferase, mitochondrial (Pgs1, Q8BHF7); Phosphatidate cytidylyltransferase 2 (Cds2, Q99L43); 1-acyl-sn-glycerol-3-phosphate acyltransferase epsilon (Agpat5, Q9D1E8); Cardiolipin synthase (CMP-forming) (Crls1, Q80ZM8); Glycerol-3-phosphate dehydrogenase [NAD(+)], cytoplasmic (Gpd1, P13707)

## Metabolites
CDP-DG(16:0/22:5(7Z,10Z,13Z,16Z,19Z)); CDP-DG(18:0/22:5(4Z,7Z,10Z,13Z,16Z)); CL(16:0/22:5(7Z,10Z,13Z,16Z,19Z)/18:0/22:5(4Z,7Z,10Z,13Z,16Z)); Clupanodonoyl-CoA; Coenzyme A; Cytidine monophosphate; Cytidine triphosphate; Dihydroxyacetone phosphate; Glycerol 3-phosphate; Hydrogen Ion; LPA(16:0/0:0); NAD; NADH; PA(16:0/22:5(7Z,10Z,13Z,16Z,19Z)); PG(16:0/22:5(7Z,10Z,13Z,16Z,19Z)); PGP(16:0/22:5(7Z,10Z,13Z,16Z,19Z)); Palmityl-CoA; Phosphate; Pyrophosphate; Water